Cardiolipin Biosynthesis CL(22:6(4Z,7Z,10Z,13Z,16Z,19Z)/20:4(5Z,8Z,11Z,14Z)/16:0/16:0) (SMP0337114)

Organism: Mus musculus
Category: Metabolite Pathway / Metabolic

Summary:
Cardiolipin (CL) is an important component of the inner mitochondrial membrane where it constitutes about 20% of the total lipid composition. It is essential for the optimal function of numerous enzymes that are involved in mitochondrial energy metabolism (Wikipedia). Cardiolipin biosynthesis occurs mainly in the mitochondria, but there also exists an alternative synthesis route for CDP-diacylglycerol that takes place in the endoplasmic reticulum. This second route may supplement this pathway. All membrane-localized enzymes are coloured dark green in the image. First, dihydroxyacetone phosphate (or glycerone phosphate) from glycolysis is used by the cytosolic enzyme glycerol-3-phosphate dehydrogenase [NAD(+)] to synthesize sn-glycerol 3-phosphate. Second, the mitochondrial outer membrane enzyme glycerol-3-phosphate acyltransferase esterifies an acyl-group to the sn-1 position of sn-glycerol 3-phosphate to form 1-acyl-sn-glycerol 3-phosphate (lysophosphatidic acid or LPA). Third, the enzyme 1-acyl-sn-glycerol-3-phosphate acyltransferase converts LPA into phosphatidic acid (PA or 1,2-diacyl-sn-glycerol 3-phosphate) by esterifying an acyl-group to the sn-2 position of the glycerol backbone. PA is then transferred to the inner mitochondrial membrane to continue cardiolipin synthesis. Fourth, magnesium-dependent phosphatidate cytidylyltransferase catalyzes the conversion of PA into CDP-diacylglycerol. Fifth, CDP-diacylglycerol--glycerol-3-phosphate 3-phosphatidyltransferase synthesizes phosphatidylglycerophosphate (PGP). Sixth, phosphatidylglycerophosphatase and protein-tyrosine phosphatase dephosphorylates PGP to form phosphatidylglycerol (PG). Last, cardiolipin synthase catalyzes the synthesis of cardiolipin by transferring a phosphatidyl group from a second CDP-diacylglycerol to PG. It requires a divalent metal cation cofactor.

References:
PMID 3027100, PMID 3755721, PMID 3015943, PMID 1721057, PMID 16682971, PMID 16141072